D-Arabinose Degradation I (SMP0342961)

Organism: Prevotella oralis ATCC 33269
Category: Metabolite Pathway / Metabolic
Propagated by homology from SMP0002052

Summary
Wild-Type E.coli K-12 can not directly use D-arabinose as a sole source of carbon and energy; hence, E.coli uses the enzymes of the fucose degradation pathway to degrade D-arabinose for further utilization. D-arabinose can be metabolized to form dihydroxy-acetone phosphate for entering the central metabolism. Glycolaldehyde can be further catalyzed to form glycolic acid by lactaldehyde dehydrogenase.